Alanine and Aspartate Metabolism in Achromobacter xylosoxidans
Subsystem of Achromobacter xylosoxidans GCA_022488515.1 (cristalzucsd/Achromobacter_xylosoxidans), a genome-scale metabolic model of Achromobacter xylosoxidans. It holds 9 reactions and 8 genes.
The model file names no subsystems; reactions are grouped by the subsystem or pathway that their identifiers have in BiGG, VMH, KEGG or MetaCyc, so a group may be only a fragment of its pathway.

reaction | equation | compartment | EC | gene rule | PMID
Alanine racemase | L-Alanine <-> D-Alanine | cytoplasm | 5.1.1.1 | G_MCH4571357__46__1 or G_MCH4571690__46__1 | -
D-Amino acid dehydrogenase | H2O + D-Alanine + Flavin adenine dinucleotide oxidized -> Flavin adenine dinucleotide reduced + Ammonium + Pyruvate | cytoplasm | 1.4.99.1 | G_MCH4572427__46__1 | -
L-alanine transaminase | 2-Oxoglutarate + L-Alanine <-> L-Glutamate + Pyruvate | cytoplasm | 2.6.1.2 | G_MCH4572631__46__1 | -
Aspartate transaminase | 2-Oxoglutarate + L-Aspartate <-> L-Glutamate + Oxaloacetate | cytoplasm | 2.6.1.1 | G_MCH4574834__46__1 or G_MCH4574834__46__1 | -
L-asparaginase | H2O + L-Asparagine -> Ammonium + L-Aspartate | periplasm | 3.5.1.38, 3.5.5.4, 3.5.1.1 | G_MCH4575236__46__1 | -
L-asparaginase | H2O + L-Asparagine -> L-Aspartate + Ammonium | cytoplasm | 3.5.1.38, 3.5.5.4, 3.5.1.1 | G_MCH4575236__46__1 | -
Asparagine synthetase | L-Aspartate + Ammonium + ATP -> H+ + Diphosphate + AMP + L-Asparagine | cytoplasm | 6.3.1.1, 6.3.5.4 | G_MCH4571984__46__1 | -
Asparagine synthase (glutamine-hydrolysing) | L-Aspartate + ATP + L-Glutamine + H2O -> H+ + Diphosphate + L-Glutamate + AMP + L-Asparagine | cytoplasm | 6.3.5.4 | G_MCH4571984__46__1 | -
L-aspartase | L-Aspartate -> Ammonium + Fumarate | cytoplasm | 4.3.1.1 | G_MCH4575531__46__1 | -

Genes: G_MCH4571357__46__1, G_MCH4571690__46__1, G_MCH4572631__46__1, G_MCH4574834__46__1, G_MCH4575236__46__1, G_MCH4571984__46__1, G_MCH4572427__46__1, G_MCH4575531__46__1